Porphyrin and chlorophyll metabolism in Gardnerella vaginalis
Subsystem of 2702.332 (emmamglass/bacterialvaginosis_interactions), a genome-scale metabolic model of Gardnerella vaginalis. It holds 8 reactions and 9 genes.
The model file names no subsystems; reactions are grouped by the subsystem or pathway that their identifiers have in BiGG, VMH, KEGG or MetaCyc, so a group may be only a fragment of its pathway.
The model names genes by KEGG entries, such as kal:KALB_1452. These are probably homologs, not this organism's own genes.

1. Anaerobic Cobalt Chelatase, EC 4.99.1.3
   Co2+ + Sirohydrochlorin <-> Cobalt-precorrin 2 + 2 H+  (cytosol)
   Genes: kal:KALB_1452

2. adenosylcobyric acid synthase (glutamine-hydrolysing), EC 6.3.5.10
   4 L-Glutamine + Adenosyl cobyrinate diamide + 4 H2O + 4 ATP <-> Adenosylcobyric acid + 4 L-Glutamate + 4 ADP + 4 Phosphate + 4 H+  (cytosol)
   Genes: dho:Dia5BBH33_09520

3. S-Adenosyl-L-Methionine:Cobalt-Precorrin-5B (C1)-Methyltransferase, EC 2.1.1.195
   S-Adenosyl-L-methionine + Cobalt-precorrin 5B <-> S-Adenosyl-homocysteine + Cobalt-precorrin 6 + H+  (cytosol)
   Genes: pth:PTH_0951 or fpra:CG447_11805

4. Coproporphyrinogen-Iii:S-Adenosyl-L-Methionine Oxidoreductase(Decarboxylating), EC 1.3.98.3, 1.3.99.22
   CoproporphyrinogenIII + 2 S-Adenosyl-L-methionine <-> 2 L-Methionine + ProtoporphyrinogenIX + 2 5'-Deoxyadenosine + 2 CO2  (cytosol)
   Genes: dfo:Dform_00671

5. Protoporphyrinogen Oxidase, EC 1.3.3.4
   3 O2 + ProtoporphyrinogenIX <-> 3 H2O2 + Protoporphyrin  (cytosol)

6. Magnesium-protoporphyrin IX chelatase, EC 6.6.1.1
   Mg + Protoporphyrin + H2O + ATP <-> Mg-protoporphyrin IX + ADP + Phosphate + 3 H+  (cytosol)
   Genes: mka:MK0192 or ssan:NX02_18490

7. (S)-4-Amino-5-oxopentanoate 4,5-aminomutase, EC 5.4.3.8
   L-Glutamate1-semialdehyde <-> 5-Aminolevulinate  (cytosol)
   Genes: ckp:ckrop_1905

8. alpha-ribazole 5-phosphate phosphatase, EC 3.1.3.73
   alpha-Ribazole 5'-phosphate + H2O -> alpha-Ribazole + Phosphate  (cytosol)
   Genes: cjk:jk0669

Genes: kal:KALB_1452, mka:MK0192, ssan:NX02_18490, dho:Dia5BBH33_09520, pth:PTH_0951, fpra:CG447_11805, dfo:Dform_00671, ckp:ckrop_1905, cjk:jk0669